De Novo Triacylglycerol Biosynthesis TG(14:1(9Z)/18:3(9Z,12Z,15Z)/18:3(9Z,12Z,15Z)) (SMP0064553, PW065563)

Organism: Mus musculus
Category: Metabolic
Propagated by homology from PW021949

Summary
A triglyceride (TG, triacylglycerol, TAG, or triacylglyceride) is an ester derived from glycerol and three fatty acids. Triglycerides are the main constituents of body fat in humans and other animals, as well as vegetable fat. They are also present in the blood to enable the bidirectional transference of adipose fat and blood glucose from the liver, and are a major component of human skin oils (Wikipedia). De novo biosynthesis of triglycerides is also known as the phosphatidic acid pathway, and it is mainly associated with the liver and adipose tissue. All membrane-localized enzymes are coloured dark green in the image. First, dihydroxyacetone phosphate (or glycerone phosphate) from glycolysis is used by the cytosolic enzyme glycerol-3-phosphate dehydrogenase [NAD(+)] to synthesize sn-glycerol 3-phosphate. Second, the mitochondrial outer membrane enzyme glycerol-3-phosphate acyltransferase esterifies an acyl-group to the sn-1 position of sn-glycerol 3-phosphate to form 1-acyl-sn-glycerol 3-phosphate (lysophosphatidic acid or LPA). The next three steps are localized to the endoplasmic reticulum membrane. The enzyme 1-acyl-sn-glycerol-3-phosphate acyltransferase converts LPA into phosphatidic acid (1,2-diacyl-sn-glycerol 3-phosphate) by esterifying an acyl-group to the sn-2 position of the glycerol backbone. Next, magnesium-dependent phosphatidate phosphatase catalyzes the conversion of phosphatidic acid into diacylglycerol. Last, the enzyme diacylglycerol O-acyltransferase synthesizes triacylglycerol from diacylglycerol and a fatty acyl-CoA.

Reactions and transport
1. NADH + Dihydroxyacetone phosphate + Hydrogen Ion => NAD + Glycerol 3-phosphate; catalysed by Glycerol-3-phosphate dehydrogenase [NAD(+)], cytoplasmic (Gpd1)
2. Myristoleoyl-CoA + Glycerol 3-phosphate => Coenzyme A + LPA(14:1(9Z)/0:0); catalysed by Glycerol-3-phosphate acyltransferase 1, mitochondrial (Gpam)
3. Transport: LPA(14:1(9Z)/0:0) [Mitochondrial Outer Membrane] => LPA(14:1(9Z)/0:0) [Endoplasmic Reticulum Membrane]
4. alpha-Linolenoyl-CoA + LPA(14:1(9Z)/0:0) => Coenzyme A + PA(14:1(9Z)/18:3(9Z,12Z,15Z)); catalysed by 1-acyl-sn-glycerol-3-phosphate acyltransferase beta (Agpat2)
5. Water + PA(14:1(9Z)/18:3(9Z,12Z,15Z)) => DG(14:1(9Z)/18:3(9Z,12Z,15Z)/0:0) + Phosphate; catalysed by Phosphatidate phosphatase LPIN1 (Lpin1)
6. DG(14:1(9Z)/18:3(9Z,12Z,15Z)/0:0) + alpha-Linolenoyl-CoA => Coenzyme A + TG(14:1(9Z)/18:3(9Z,12Z,15Z)/18:3(9Z,12Z,15Z)); catalysed by Diacylglycerol O-acyltransferase 1 (Dgat1)

Linked pathways
Glycolysis via Dihydroxyacetone phosphate

Proteins
Diacylglycerol O-acyltransferase 1 (Dgat1, Q9Z2A7); Glycerol-3-phosphate acyltransferase 1, mitochondrial (Gpam, Q61586); Phosphatidate phosphatase LPIN1 (Lpin1, Q91ZP3); 1-acyl-sn-glycerol-3-phosphate acyltransferase beta (Agpat2, Q8K3K7); Glycerol-3-phosphate dehydrogenase [NAD(+)], cytoplasmic (Gpd1, P13707)

Metabolites
Coenzyme A; DG(14:1(9Z)/18:3(9Z,12Z,15Z)/0:0); Dihydroxyacetone phosphate; Glycerol 3-phosphate; Hydrogen Ion; LPA(14:1(9Z)/0:0); Myristoleoyl-CoA; NAD; NADH; PA(14:1(9Z)/18:3(9Z,12Z,15Z)); Phosphate; TG(14:1(9Z)/18:3(9Z,12Z,15Z)/18:3(9Z,12Z,15Z)); Water; alpha-Linolenoyl-CoA

References
PMID 8944226